Transport, extracellular in an organism or community that the file does not name
Subsystem of AspWSBS2006 (maureencarey/paradigm), a genome-scale metabolic model of an organism or community that the file does not name. It holds 60 reactions and 7 genes.
The model file names no subsystems; reactions are grouped by the subsystem or pathway that their identifiers have in BiGG, VMH, KEGG or MetaCyc, so a group may be only a fragment of its pathway.

reaction | equation | compartment | EC | gene rule | PMID
ERGSTt: Ergosterol reversible transport | Ergosterol [extracellular] -> Ergosterol [cytoplasm] | several | - | A8A55_2080-t41_1-p1 | -
H2Ot: H2O transport via diffusion | H2O [extracellular] -> H2O [cytoplasm] | several | - | A8A55_1617-t41_1-p1 (can also be spontaneous) | -
ZYMSTt: Zymosterol reversible transport | Zymosterol [extracellular] -> Zymosterol [cytoplasm] | several | - | A8A55_2080-t41_1-p1 | -
CAATPS | ATP [cytoplasm] + 2 Calcium [cytoplasm] + H2O [cytoplasm] -> ADP [cytoplasm] + 2 Calcium [extracellular] + H+ [extracellular] + Phosphate [cytoplasm] | several | - | A8A55_0447-t41_1-p1 | -
PE1801829Z12Zt: Aminophospholipid translocase (pe1801829Z12Z), extracellular | ATP [cytoplasm] + H2O [cytoplasm] + Phosphatidylethanolamine (18:0/18:2(9Z,12Z)) [cytoplasm] -> ADP [cytoplasm] + H+ [cytoplasm] + Phosphatidylethanolamine (18:0/18:2(9Z,12Z)) [extracellular] + Phosphate [cytoplasm] | several | - | A8A55_0452-t41_1-p1 or A8A55_2068-t41_1-p1 | -
PE18111Z1829Z12Zt: Aminophospholipid translocase (pe18111Z1829Z12Z), extracellular | ATP [cytoplasm] + H2O [cytoplasm] + Phosphatidylethanolamine (18:1(11Z)/18:2(9Z,12Z)) [cytoplasm] -> ADP [cytoplasm] + H+ [cytoplasm] + Phosphatidylethanolamine (18:1(11Z)/18:2(9Z,12Z)) [extracellular] + Phosphate [cytoplasm] | several | - | A8A55_0452-t41_1-p1 or A8A55_2068-t41_1-p1 | -
PE18111Z1835Z9Z12Zt: Aminophospholipid translocase (pe18111Z1835Z9Z12Z), extracellular | ATP [cytoplasm] + H2O [cytoplasm] + Phosphatidylethanolamine (18:1(11Z)/18:3(5Z,9Z,12Z)) [cytoplasm] -> ADP [cytoplasm] + H+ [cytoplasm] + Phosphatidylethanolamine (18:1(11Z)/18:3(5Z,9Z,12Z)) [extracellular] + Phosphate [cytoplasm] | several | - | A8A55_0452-t41_1-p1 or A8A55_2068-t41_1-p1 | -
PE1819Z1819Zt: Aminophospholipid translocase (pe1819Z1819Z), extracellular | ATP [cytoplasm] + H2O [cytoplasm] + Phosphatidylethanolamine (18:1(9Z)/18:1(9Z)) [cytoplasm] -> ADP [cytoplasm] + H+ [cytoplasm] + Phosphatidylethanolamine (18:1(9Z)/18:1(9Z)) [extracellular] + Phosphate [cytoplasm] | several | - | A8A55_0452-t41_1-p1 or A8A55_2068-t41_1-p1 | -
PE1819Z1845Z9Z12Z15Zt: Aminophospholipid translocase (pe1819Z1845Z9Z12Z15Z), extracellular | ATP [cytoplasm] + H2O [cytoplasm] + Phosphatidylethanolamine (18:1(9Z)/18:4(5Z,9Z,12Z,15Z)) [cytoplasm] -> ADP [cytoplasm] + H+ [cytoplasm] + Phosphatidylethanolamine (18:1(9Z)/18:4(5Z,9Z,12Z,15Z)) [extracellular] + Phosphate [cytoplasm] | several | - | A8A55_0452-t41_1-p1 or A8A55_2068-t41_1-p1 | -
PGP18111Z160t: Aminophospholipid translocase (pgp18111Z160), extracellular | ATP [cytoplasm] + H2O [cytoplasm] + Phosphatidylglycerophosphate (1-(11Z)-octadecenoyl,2-hexadecanoyl, 18:1(11Z)/16:0) [cytoplasm] -> ADP [cytoplasm] + H+ [cytoplasm] + Phosphatidylglycerophosphate (1-(11Z)-octadecenoyl,2-hexadecanoyl, 18:1(11Z)/16:0) [extracellular] + Phosphate [cytoplasm] | several | - | A8A55_0452-t41_1-p1 or A8A55_2068-t41_1-p1 | -
FECOSTt: Fecosterol reversible transport | Fecosterol [extracellular] -> Fecosterol [cytoplasm] | several | - | A8A55_2080-t41_1-p1 | -
PAIL1819Z160t: Aminophospholipid translocase (pail1819Z160), extracellular | ATP [cytoplasm] + H2O [cytoplasm] + 1-Phosphatidyl-D-myo-inositol (1-(9Z)-octadecenoyl,2-hexadecanoyl, 18:1(9Z)/16:0) [cytoplasm] -> ADP [cytoplasm] + H+ [cytoplasm] + 1-Phosphatidyl-D-myo-inositol (1-(9Z)-octadecenoyl,2-hexadecanoyl, 18:1(9Z)/16:0) [extracellular] + Phosphate [cytoplasm] | several | - | A8A55_0452-t41_1-p1 or A8A55_2068-t41_1-p1 | -
PE1801819Zt: Aminophospholipid translocase (pe1801819Z), extracellular | ATP [cytoplasm] + H2O [cytoplasm] + Phosphatidylethanolamine (18:0/18:1(9Z)) [cytoplasm] -> ADP [cytoplasm] + H+ [cytoplasm] + Phosphatidylethanolamine (18:0/18:1(9Z)) [extracellular] + Phosphate [cytoplasm] | several | - | A8A55_0452-t41_1-p1 or A8A55_2068-t41_1-p1 | -
PE1819Z1829Z12Zt: Aminophospholipid translocase (pe1819Z1829Z12Z), extracellular | ATP [cytoplasm] + H2O [cytoplasm] + Phosphatidylethanolamine (18:1(9Z)/18:2(9Z,12Z)) [cytoplasm] -> ADP [cytoplasm] + H+ [cytoplasm] + Phosphatidylethanolamine (18:1(9Z)/18:2(9Z,12Z)) [extracellular] + Phosphate [cytoplasm] | several | - | A8A55_0452-t41_1-p1 or A8A55_2068-t41_1-p1 | -
PG18111Z160t: Aminophospholipid translocase (pg18111Z160), extracellular | ATP [cytoplasm] + H2O [cytoplasm] + Phosphatidylglycerol (1-(11Z)-octadecenoyl,2-hexadecanoyl, 18:1(11Z)/16:0) [cytoplasm] -> ADP [cytoplasm] + H+ [cytoplasm] + Phosphatidylglycerol (1-(11Z)-octadecenoyl,2-hexadecanoyl, 18:1(11Z)/16:0) [extracellular] + Phosphate [cytoplasm] | several | - | A8A55_0452-t41_1-p1 or A8A55_2068-t41_1-p1 | -
PG1819Z160t: Aminophospholipid translocase (pg1819Z160), extracellular | ATP [cytoplasm] + H2O [cytoplasm] + Phosphatidylglycerol (1-(9Z)-octadecenoyl,2-hexadecanoyl, 18:1(9Z)/16:0) [cytoplasm] -> ADP [cytoplasm] + H+ [cytoplasm] + Phosphatidylglycerol (1-(9Z)-octadecenoyl,2-hexadecanoyl, 18:1(9Z)/16:0) [extracellular] + Phosphate [cytoplasm] | several | - | A8A55_0452-t41_1-p1 or A8A55_2068-t41_1-p1 | -
PGP1819Z160t: Aminophospholipid translocase (pgp1819Z160), extracellular | ATP [cytoplasm] + H2O [cytoplasm] + Phosphatidylglycerophosphate (1-(9Z)-octadecenoyl,2-hexadecanoyl, 18:1(9Z)/16:0) [cytoplasm] -> ADP [cytoplasm] + H+ [cytoplasm] + Phosphatidylglycerophosphate (1-(9Z)-octadecenoyl,2-hexadecanoyl, 18:1(9Z)/16:0) [extracellular] + Phosphate [cytoplasm] | several | - | A8A55_0452-t41_1-p1 or A8A55_2068-t41_1-p1 | -
EPISTt: Episterol reversible transport | Episterol [extracellular] -> Episterol [cytoplasm] | several | - | A8A55_2080-t41_1-p1 | -
URIt2: Uridine transport in via proton symport | H+ [extracellular] + Uridine [extracellular] -> H+ [cytoplasm] + Uridine [cytoplasm] | several | - | A8A55_0618-t41_1-p1 | -
PE1801835Z9Z12Zt: Aminophospholipid translocase (pe1801835Z9Z12Z), extracellular | ATP [cytoplasm] + H2O [cytoplasm] + Phosphatidylethanolamine (18:0/18:3(5Z,9Z,12Z)) [cytoplasm] -> ADP [cytoplasm] + H+ [cytoplasm] + Phosphatidylethanolamine (18:0/18:3(5Z,9Z,12Z)) [extracellular] + Phosphate [cytoplasm] | several | - | A8A55_0452-t41_1-p1 or A8A55_2068-t41_1-p1 | -
PE1801845Z9Z12Z15Zt: Aminophospholipid translocase (pe1801845Z9Z12Z15Z), extracellular | ATP [cytoplasm] + H2O [cytoplasm] + Phosphatidylethanolamine (18:0/18:4(5Z,9Z,12Z,15Z)) [cytoplasm] -> ADP [cytoplasm] + H+ [cytoplasm] + Phosphatidylethanolamine (18:0/18:4(5Z,9Z,12Z,15Z)) [extracellular] + Phosphate [cytoplasm] | several | - | A8A55_0452-t41_1-p1 or A8A55_2068-t41_1-p1 | -
PE18111Z1819Zt: Aminophospholipid translocase (pe18111Z1819Z), extracellular | ATP [cytoplasm] + H2O [cytoplasm] + Phosphatidylethanolamine (18:1(11Z)/18:1(9Z)) [cytoplasm] -> ADP [cytoplasm] + H+ [cytoplasm] + Phosphatidylethanolamine (18:1(11Z)/18:1(9Z)) [extracellular] + Phosphate [cytoplasm] | several | - | A8A55_0452-t41_1-p1 or A8A55_2068-t41_1-p1 | -
PE18111Z1845Z9Z12Z15Zt: Aminophospholipid translocase (pe18111Z1845Z9Z12Z15Z), extracellular | ATP [cytoplasm] + H2O [cytoplasm] + Phosphatidylethanolamine (18:1(11Z)/18:4(5Z,9Z,12Z,15Z)) [cytoplasm] -> ADP [cytoplasm] + H+ [cytoplasm] + Phosphatidylethanolamine (18:1(11Z)/18:4(5Z,9Z,12Z,15Z)) [extracellular] + Phosphate [cytoplasm] | several | - | A8A55_0452-t41_1-p1 or A8A55_2068-t41_1-p1 | -
PE1829Z12Z1835Z9Z12Zt: Aminophospholipid translocase (pe1829Z12Z1835Z9Z12Z), extracellular | ATP [cytoplasm] + H2O [cytoplasm] + Phosphatidylethanolamine (18:2(9Z,12Z)/18:3(5Z,9Z,12Z)) [cytoplasm] -> ADP [cytoplasm] + H+ [cytoplasm] + Phosphatidylethanolamine (18:2(9Z,12Z)/18:3(5Z,9Z,12Z)) [extracellular] + Phosphate [cytoplasm] | several | - | A8A55_0452-t41_1-p1 or A8A55_2068-t41_1-p1 | -
ATPS: ATPase  cytosolic | ATP [cytoplasm] + H2O [cytoplasm] -> ADP [cytoplasm] + H+ [extracellular] + Phosphate [cytoplasm] | several | 3.6.3.3, 3.6.3.38, 3.6.3.28, 3.6.3.21, 3.6.3.32, 3.6.3.34, 3.6.3.31, 3.6.3.20, 3.6.3.47, 3.6.3.41, 3.6.4.3, 3.6.4.7, 3.6.3.51, 3.6.4.1, 3.6.4.11, 3.6.3.6, 3.6.3.26, 3.6.3.7, 3.6.3.4, 3.6.3.49, 3.6.4.6, 3.6.4.9, 3.6.3.11, 3.6.1.3, 3.6.3.22, 3.6.3.5, 3.6.3.29, 3.6.3.18, 3.6.3.42, 3.6.3.17, 3.6.3.44, 3.6.3.19, 3.6.3.2, 3.6.3.25, 3.6.3.14, 3.6.4.8, 3.6.3.43, 3.6.3.30, 3.6.3.23, 3.6.3.8, 3.6.3.37, 3.6.3.15, 3.6.3.48, 3.6.3.36, 3.6.3.12, 3.6.4.4, 3.6.3.27, 3.6.3.24, 3.6.3.52, 3.6.3.1, 3.6.4.5, 3.6.3.54, 3.6.3.39, 3.6.1.8, 3.6.4.13, 3.6.3.10, 3.6.3.16, 3.6.1.15, 3.6.1.5, 3.6.4.2, 3.6.3.33, 3.6.3.50, 3.6.3.35, 3.6.4.12, 3.6.3.9, 3.6.3.40, 3.6.4.10, 3.6.3.53, 3.6.3.46 | A8A55_0032-t41_1-p1 | -
LANOSTt: Lanosterol reversible transport | Lanosterol [extracellular] -> Lanosterol [cytoplasm] | several | - | A8A55_2080-t41_1-p1 | -
PAIL18111Z160t: Aminophospholipid translocase (pail18111Z160), extracellular | ATP [cytoplasm] + H2O [cytoplasm] + 1-Phosphatidyl-D-myo-inositol (1-(11Z)-octadecenoyl,2-hexadecanoyl, 18:1(11Z)/16:0) [cytoplasm] -> ADP [cytoplasm] + H+ [cytoplasm] + 1-Phosphatidyl-D-myo-inositol (1-(11Z)-octadecenoyl,2-hexadecanoyl, 18:1(11Z)/16:0) [extracellular] + Phosphate [cytoplasm] | several | - | A8A55_0452-t41_1-p1 or A8A55_2068-t41_1-p1 | -
PE1819Z1835Z9Z12Zt: Aminophospholipid translocase (pe1819Z1835Z9Z12Z), extracellular | ATP [cytoplasm] + H2O [cytoplasm] + Phosphatidylethanolamine (18:1(9Z)/18:3(5Z,9Z,12Z)) [cytoplasm] -> ADP [cytoplasm] + H+ [cytoplasm] + Phosphatidylethanolamine (18:1(9Z)/18:3(5Z,9Z,12Z)) [extracellular] + Phosphate [cytoplasm] | several | - | A8A55_0452-t41_1-p1 or A8A55_2068-t41_1-p1 | -
TTDCAFATPc: Uptake of uptake of Hexadecanoate by the enterocytes by the enterocytes | ATP [cytoplasm] + CoA [cytoplasm] + Tetradecanoate (n-C14:0) [extracellular] -> AMP [cytoplasm] + Diphosphate [cytoplasm] + Tetradecanoyl-CoA (n-C14:0CoA) [cytoplasm] | several | - | - | -
GLCt2: D-glucose transport in via proton symport | D-Glucose [extracellular] + H+ [extracellular] -> D-Glucose [cytoplasm] + H+ [cytoplasm] | several | - | - | -
GLCt1: Glucose transport  uniport | D-Glucose [extracellular] <-> D-Glucose [cytoplasm] | several | - | - | -
MALTTTRabc: Maltotetraose transport via ABC system | ATP [cytoplasm] + H2O [cytoplasm] + Maltotetraose [extracellular] -> ADP [cytoplasm] + H+ [cytoplasm] + Maltotetraose [cytoplasm] + Phosphate [cytoplasm] | several | 3.6.3 | - | -
FE2GTPabc: Ferrous iron uptake (GTP-dependent), plasma membrane | Fe2+ [extracellular] + GTP [cytoplasm] + H2O [cytoplasm] -> Fe2+ [cytoplasm] + GDP [cytoplasm] + H+ [cytoplasm] + Phosphate [cytoplasm] | several | - | - | -
CAATPS_1: Ca ATPase | ATP [cytoplasm] + Calcium [cytoplasm] + H2O [cytoplasm] -> ADP [cytoplasm] + Calcium [extracellular] + H+ [extracellular] + Phosphate [cytoplasm] | several | - | - | -
MALTPTabc: Maltopentaose transport via ABC system | ATP [cytoplasm] + H2O [cytoplasm] + Maltopentaose [extracellular] -> ADP [cytoplasm] + H+ [cytoplasm] + Maltopentaose [cytoplasm] + Phosphate [cytoplasm] | several | - | - | -
THMATPe: Thiamine exit from the neterocytes | ATP [cytoplasm] + H2O [cytoplasm] + Thiamin [cytoplasm] -> ADP [cytoplasm] + H+ [cytoplasm] + Phosphate [cytoplasm] + Thiamin [extracellular] | several | - | - | -
PALFATPtc: Uptake of Hexadecanoate by the enterocytes | ATP [cytoplasm] + CoA [cytoplasm] + Hexadecanoate (n-C16:0) [extracellular] -> AMP [cytoplasm] + Palmitoyl-CoA (n-C16:0CoA) [cytoplasm] + Diphosphate [cytoplasm] | several | 6.2.1.3 | - | -
ASPt2_2: Aspartate transport via proton symport (2 H) | L-Aspartate [extracellular] + 2 H+ [extracellular] -> L-Aspartate [cytoplasm] + 2 H+ [cytoplasm] | several | - | - | -
FRUt2: D fructose transport in via proton symport | D-Fructose [extracellular] + H+ [extracellular] -> D-Fructose [cytoplasm] + H+ [cytoplasm] | several | - | - | -
ASPt2_3: L-asparate transport via proton symport (3 H) | L-Aspartate [extracellular] + 3 H+ [extracellular] -> L-Aspartate [cytoplasm] + 3 H+ [cytoplasm] | several | - | - | -
GLCt2_2: D-glucose transport in via proton symport | D-Glucose [extracellular] + 2 H+ [extracellular] -> D-Glucose [cytoplasm] + 2 H+ [cytoplasm] | several | - | - | -
r1162: Active transport | ATP [cytoplasm] + H2O [cytoplasm] + Sulfate [cytoplasm] -> ADP [cytoplasm] + H+ [cytoplasm] + Phosphate [cytoplasm] + Sulfate [extracellular] | several | - | - | -
ILEASNHISt: Transport of IleAsnHis, Extracellular | H+ [extracellular] + Isoleucyl-Asparaginyl-Histidine [extracellular] -> H+ [cytoplasm] + Isoleucyl-Asparaginyl-Histidine [cytoplasm] | several | - | - | -
VALLEUPHEt: Transport of ValLeuPhe, Extracellular | H+ [extracellular] + Valyl-Leucyl-Phenylalanine [extracellular] -> H+ [cytoplasm] + Valyl-Leucyl-Phenylalanine [cytoplasm] | several | - | - | -
ARGt5r: ARGtiDF | L-Arginine [extracellular] -> L-Arginine [cytoplasm] | several | - | - | -
NMNP: NMN permease | NMN [extracellular] -> NMN [cytoplasm] | several | - | - | -
CITt2r: Citrate reversible transport via symport | Citrate [extracellular] + H+ [extracellular] <-> Citrate [cytoplasm] + H+ [cytoplasm] | several | - | - | -
LYSARGLEUt: Transport of LysArgLeu, Extracellular | H+ [extracellular] + Lysyl-Arginyl-Leucine [extracellular] -> H+ [cytoplasm] + Lysyl-Arginyl-Leucine [cytoplasm] | several | - | - | -
ALAALACNc: Hydrolysis of Alanylalanine | D-Alanyl-D-alanine + H2O -> 2 L-Alanine | cytoplasm | - | - | -
ILEPROLYSt: Transport of IleProLys, Extracellular | H+ [extracellular] + Isolecyl-Prolyl-Lysine [extracellular] -> H+ [cytoplasm] + Isolecyl-Prolyl-Lysine [cytoplasm] | several | - | - | -
LYSLYSLYSt: Transport of LysLysLys, Extracellular | H+ [extracellular] + Lysyl-Lysyl-Lysine [extracellular] -> H+ [cytoplasm] + Lysyl-Lysyl-Lysine [cytoplasm] | several | - | - | -
VALHISASNt: Transport of ValHisAsn, Extracellular | H+ [extracellular] + Valyl-Histidyl-Asparagine [extracellular] -> H+ [cytoplasm] + Valyl-Histidyl-Asparagine [cytoplasm] | several | - | - | -
ASNTYRTHRt: Transport of AsntyrThr, Extracellular | Asparaginyl-Tyrosyl-Threonine [extracellular] + H+ [extracellular] -> Asparaginyl-Tyrosyl-Threonine [cytoplasm] + H+ [cytoplasm] | several | - | - | -
AMPt | AMP [extracellular] -> AMP [cytoplasm] | several | - | - | -
METMETILEt: Transport of MetMetIle, Extracellular | H+ [extracellular] + Methionyl-Methionyl-Isoleucine [extracellular] -> H+ [cytoplasm] + Methionyl-Methionyl-Isoleucine [cytoplasm] | several | - | - | -
LYSTYRILEt: Transport of LystyrIle, Extracellular | H+ [extracellular] + Lysyl-Tyrosyl-Isoleucine [extracellular] -> H+ [cytoplasm] + Lysyl-Tyrosyl-Isoleucine [cytoplasm] | several | - | - | -
GLYC3tr: Transport of Glycerophosphoric Acid | Glycerol 3-phosphate [extracellular] -> Glycerol 3-phosphate [cytoplasm] | several | - | - | -
CYSLEUTHRt: Transport of CysLeuThr, Extracellular | Cystyl-Leucyl-Threonine [extracellular] + H+ [extracellular] -> Cystyl-Leucyl-Threonine [cytoplasm] + H+ [cytoplasm] | several | - | - | -
LEULEUTRPt: Transport of LeuLeuTrp, Extracellular | H+ [extracellular] + Leucyl-Leucyl-Tryptophan [extracellular] -> H+ [cytoplasm] + Leucyl-Leucyl-Tryptophan [cytoplasm] | several | - | - | -
GLNt: L-glutamine transport via diffusion | L-Glutamine [extracellular] -> L-Glutamine [cytoplasm] | several | - | - | -